Transport in Saccharomyces cerevisiae S288C (part 47 of 47)
Subsystem of modelSCE_Glucoseoxidase (edkerk/pcSecYeastSpecies), a genome-scale metabolic model of Saccharomyces cerevisiae S288C. It holds 9745 reactions and 290 genes.
The model file names no subsystems; reactions are grouped by the subsystem or pathway that their identifiers have in BiGG, VMH, KEGG or MetaCyc, so a group may be only a fragment of its pathway.

9714. r_2430_complex_formation
   YOR245C_folding [endoplasmic reticulum membrane] -> r_2430_complex [cytoplasm]

9715. r_2431_complex_formation
   YOR245C_folding [endoplasmic reticulum membrane] -> r_2431_complex [cytoplasm]

9716. r_3478_complex_formation
   YDR367W_folding [Golgi membrane] + YKL004W_folding [Golgi] -> r_3478_complex [cytoplasm]

9717. r_3479_complex_formation
   YDR367W_folding [Golgi membrane] + YKL004W_folding [Golgi] -> r_3479_complex [cytoplasm]

9718. r_3480_complex_formation
   YDR367W_folding [Golgi membrane] + YKL004W_folding [Golgi] -> r_3480_complex [cytoplasm]

9719. r_3481_complex_formation
   YDR367W_folding [Golgi membrane] + YKL004W_folding [Golgi] -> r_3481_complex [cytoplasm]

9720. r_3482_complex_formation
   YDR367W_folding [Golgi membrane] + YKL004W_folding [Golgi] -> r_3482_complex [cytoplasm]

9721. r_3483_complex_formation
   YDR367W_folding [Golgi membrane] + YKL004W_folding [Golgi] -> r_3483_complex [cytoplasm]

9722. r_3484_complex_formation
   YDR367W_folding [Golgi membrane] + YKL004W_folding [Golgi] -> r_3484_complex [cytoplasm]

9723. r_3485_complex_formation
   YDR367W_folding [Golgi membrane] + YKL004W_folding [Golgi] -> r_3485_complex [cytoplasm]

9724. r_3486_complex_formation
   YDR367W_folding [Golgi membrane] + YKL004W_folding [Golgi] -> r_3486_complex [cytoplasm]

9725. r_3487_complex_formation
   YDR367W_folding [Golgi membrane] + YKL004W_folding [Golgi] -> r_3487_complex [cytoplasm]

9726. r_3488_complex_formation
   YDR367W_folding [Golgi membrane] + YKL004W_folding [Golgi] -> r_3488_complex [cytoplasm]

9727. r_3489_complex_formation
   YDR367W_folding [Golgi membrane] + YKL004W_folding [Golgi] -> r_3489_complex [cytoplasm]

9728. r_3490_complex_formation
   YDR367W_folding [Golgi membrane] + YKL004W_folding [Golgi] -> r_3490_complex [cytoplasm]

9729. r_3491_complex_formation
   YDR367W_folding [Golgi membrane] + YKL004W_folding [Golgi] -> r_3491_complex [cytoplasm]

9730. r_3492_complex_formation
   YDR367W_folding [Golgi membrane] + YKL004W_folding [Golgi] -> r_3492_complex [cytoplasm]

9731. r_3493_complex_formation
   YDR367W_folding [Golgi membrane] + YKL004W_folding [Golgi] -> r_3493_complex [cytoplasm]

9732. r_3494_complex_formation
   YDR367W_folding [Golgi membrane] + YKL004W_folding [Golgi] -> r_3494_complex [cytoplasm]

9733. r_3495_complex_formation
   YDR367W_folding [Golgi membrane] + YKL004W_folding [Golgi] -> r_3495_complex [cytoplasm]

9734. r_3496_complex_formation
   YDR367W_folding [Golgi membrane] + YKL004W_folding [Golgi] -> r_3496_complex [cytoplasm]

9735. r_3497_complex_formation
   YDR367W_folding [Golgi membrane] + YKL004W_folding [Golgi] -> r_3497_complex [cytoplasm]

9736. r_3498_complex_formation
   YDR367W_folding [Golgi membrane] + YKL004W_folding [Golgi] -> r_3498_complex [cytoplasm]

9737. r_3499_complex_formation
   YDR367W_folding [Golgi membrane] + YKL004W_folding [Golgi] -> r_3499_complex [cytoplasm]

9738. r_3500_complex_formation
   YDR367W_folding [Golgi membrane] + YKL004W_folding [Golgi] -> r_3500_complex [cytoplasm]

9739. r_3501_complex_formation
   YDR367W_folding [Golgi membrane] + YKL004W_folding [Golgi] -> r_3501_complex [cytoplasm]

9740. r_3502_complex_formation
   YDR367W_folding [Golgi membrane] + YKL004W_folding [Golgi] -> r_3502_complex [cytoplasm]

9741. r_3503_complex_formation
   YDR367W_folding [Golgi membrane] + YKL004W_folding [Golgi] -> r_3503_complex [cytoplasm]

9742. r_3504_complex_formation
   YDR367W_folding [Golgi membrane] + YKL004W_folding [Golgi] -> r_3504_complex [cytoplasm]

9743. r_3505_complex_formation
   YDR367W_folding [Golgi membrane] + YKL004W_folding [Golgi] -> r_3505_complex [cytoplasm]

9744. r_3506_complex_formation
   YDR367W_folding [Golgi membrane] + YKL004W_folding [Golgi] -> r_3506_complex [cytoplasm]

9745. r_3507_complex_formation
   YDR367W_folding [Golgi membrane] + YKL004W_folding [Golgi] -> r_3507_complex [cytoplasm]